inosine-5'-phosphate biosynthesis I in an organism or community that the file does not name
Subsystem of akk_GCF_018847015.1 (Zhangjyfree/fast-mic-manuscript), a genome-scale metabolic model of an organism or community that the file does not name. It holds 6 reactions and 4 genes.

1. N6-(1,2-dicarboxyethyl)AMP AMP-lyase (fumarate-forming), EC 4.3.2.2
   Adenylosuccinate <=> AMP + Fumarate  (cytosol)
   Genes: NZ_CP072018_1_2448
   KEGG R01083; MetaNetX MNXR95493

2. 1-(5'-Phosphoribosyl)-5-amino-4-(N-succinocarboxamide)-imidazole AMP-lyase, EC 4.3.2.2
   SAICAR <=> H+ + Fumarate + AICAR  (cytosol)
   Genes: NZ_CP072018_1_2448
   MetaNetX MNXR95494

3. 10-Formyltetrahydrofolate:5'-phosphoribosyl-5-amino-4-imidazolecarboxamide formyltransferase, EC 2.1.2.3
   10-Formyltetrahydrofolate + AICAR <=> Tetrahydrofolate + FAICAR  (cytosol)
   Genes: NZ_CP072018_1_1640
   KEGG R04560; MetaNetX MNXR95639

4. IMP 1,2-hydrolase (decyclizing), EC 3.5.4.10
   H2O + IMP <=> FAICAR  (cytosol)
   Genes: NZ_CP072018_1_1640
   KEGG R01127; MetaNetX MNXR100783

5. NCAIR synthetase and NCAIR mutase
   ATP + H2CO3 + AIR => Phosphate + H+ + ADP + 5'-Phosphoribosyl-4-carboxy-5-aminoimidazole  (cytosol)
   Genes: NZ_CP072018_1_149

6. 1-(5-Phosphoribosyl)-5-amino-4-carboxyimidazole:L-aspartate ligase (ADP-forming), EC 6.3.2.6
   ATP + L-Aspartate + 5'-Phosphoribosyl-4-carboxy-5-aminoimidazole => Phosphate + H+ + ADP + SAICAR  (cytosol)
   Genes: NZ_CP072018_1_1321
   MetaNetX MNXR103158

Genes: NZ_CP072018_1_2448, NZ_CP072018_1_1640, NZ_CP072018_1_1321, NZ_CP072018_1_149